A KEGG organism pathway
Organism: Aptenodytes forsteri (emperor penguin) (Eukaryotes > Animals > Birds > other Neoaves)
The steps and any description are KEGG's general ones. This genome's genes are matched to them by orthology.
Only part of this genome's gene assignments is listed here.

[Reaction sequence 1]
Step 1: beta-D-Glucose 6-phosphate <=> D-Glucono-1,5-lactone 6-phosphate. beta-D-Glucose 6-phosphate + NADP+ <=> D-Glucono-1,5-lactone 6-phosphate + NADPH + H+ (R02736, EC 1.1.1.363, 1.1.1.49). Catalysed by hexose-6-phosphate dehydrogenase: H6PD (103907471).
Step 2: D-Glucono-1,5-lactone 6-phosphate <=> 6-Phospho-D-gluconate. D-Glucono-1,5-lactone 6-phosphate + H2O <=> 6-Phospho-D-gluconate (R02035, EC 3.1.1.31). Catalysed by hexose-6-phosphate dehydrogenase: H6PD.
Step 3: 6-Phospho-D-gluconate <=> D-Ribulose 5-phosphate. 6-Phospho-D-gluconate + NADP+ <=> D-Ribulose 5-phosphate + CO2 + NADPH + H+ (R01528, EC 1.1.1.44). Catalysed by 6-phosphogluconate dehydrogenase: PGD (103907459). Alternatively: 6-Phospho-D-gluconate + NAD+ <=> D-Ribulose 5-phosphate + CO2 + NADH + H+ (R10221, EC 1.1.1.343). Catalysed by 6-phosphogluconate dehydrogenase: PGD.
Step 4: D-Ribulose 5-phosphate <=> D-Xylulose 5-phosphate (R01529, EC 5.1.3.1). Catalysed by ribulose-phosphate 3-epimerase: RPE (103900399).
Step 5: From the product of step 3: D-Ribulose 5-phosphate <=> D-Ribose 5-phosphate. D-Ribose 5-phosphate <=> D-Ribulose 5-phosphate (R01056, EC 5.3.1.6). Catalysed by ribose 5-phosphate isomerase A: RPIA (103907270).
Step 6: D-Ribose 5-phosphate + D-Xylulose 5-phosphate <=> Sedoheptulose 7-phosphate + D-Glyceraldehyde 3-phosphate. Sedoheptulose 7-phosphate + D-Glyceraldehyde 3-phosphate <=> D-Ribose 5-phosphate + D-Xylulose 5-phosphate (R01641, EC 2.2.1.1). Catalysed by transketolase: TKT (103903300).
Step 7: Sedoheptulose 7-phosphate + D-Glyceraldehyde 3-phosphate <=> D-Erythrose 4-phosphate + D-Fructose 6-phosphate (R08575, EC 2.2.1.2). Catalysed by transaldolase: TALDO1 (103902642).
Step 8: D-Erythrose 4-phosphate + D-Xylulose 5-phosphate <=> D-Fructose 6-phosphate + D-Glyceraldehyde 3-phosphate. D-Fructose 6-phosphate + D-Glyceraldehyde 3-phosphate <=> D-Erythrose 4-phosphate + D-Xylulose 5-phosphate (R01067, EC 2.2.1.1). Catalysed by transketolase: TKT.
Step 9: D-Fructose 6-phosphate <=> alpha-D-Glucose 6-phosphate. alpha-D-Glucose 6-phosphate <=> D-Fructose 6-phosphate (R13199, EC 5.3.1.9). Catalysed by glucose-6-phosphate isomerase: GPI (103901905).
Step 10: alpha-D-Glucose 6-phosphate <=> beta-D-Glucose 6-phosphate (R02739, EC 5.3.1.9). Catalysed by glucose-6-phosphate isomerase: GPI.

[Reaction sequence 2 (genes listed for only part of it)]
Step 1: CO2 + D-Ribulose 1,5-bisphosphate <=> 3-Phospho-D-glycerate. Reaction R00024.
Step 2: 3-Phospho-D-glycerate <=> 3-Phospho-D-glyceroyl phosphate. ATP + 3-Phospho-D-glycerate <=> ADP + 3-Phospho-D-glyceroyl phosphate (R01512, EC 2.7.2.3). Catalysed by phosphoglycerate kinase: PGK1 (103896693).
Step 3: 3-Phospho-D-glyceroyl phosphate <=> D-Glyceraldehyde 3-phosphate. D-Glyceraldehyde 3-phosphate + Orthophosphate + NAD+ <=> 3-Phospho-D-glyceroyl phosphate + NADH + H+ (R01061, EC 1.2.1.12). Catalysed by glyceraldehyde 3-phosphate dehydrogenase (phosphorylating): GAPDH (103905441).
Step 4: D-Glyceraldehyde 3-phosphate <=> Glycerone phosphate (R01015, EC 5.3.1.1). Catalysed by triosephosphate isomerase (TIM): TPI1 (103905454).
Step 5: D-Glyceraldehyde 3-phosphate + Glycerone phosphate <=> D-Fructose 1,6-bisphosphate. D-Fructose 1,6-bisphosphate <=> Glycerone phosphate + D-Glyceraldehyde 3-phosphate (R01068, EC 4.1.2.13). Catalysed by fructose-bisphosphate aldolase, class I: ALDOC (103897972), 103899950, ALDOB (103908558).
Step 6: D-Fructose 1,6-bisphosphate <=> D-Fructose 6-phosphate. D-Fructose 1,6-bisphosphate + H2O <=> D-Fructose 6-phosphate + Orthophosphate (R00762, EC 3.1.3.11). Catalysed by fructose-1,6-bisphosphatase I: 103893825, 103893936.
Step 7: D-Fructose 6-phosphate + D-Glyceraldehyde 3-phosphate <=> D-Erythrose 4-phosphate + D-Xylulose 5-phosphate. Reaction R01067 (TKT), as in step 8 of reaction sequence 1.
Step 8: D-Erythrose 4-phosphate + Glycerone phosphate <=> Sedoheptulose 1,7-bisphosphate. Sedoheptulose 1,7-bisphosphate <=> Glycerone phosphate + D-Erythrose 4-phosphate (R01829, EC 4.1.2.13). Catalysed by fructose-bisphosphate aldolase, class I: ALDOC, 103899950, ALDOB.
Step 9: From the product of step 7: D-Erythrose 4-phosphate + D-Fructose 6-phosphate <=> Sedoheptulose 7-phosphate + D-Glyceraldehyde 3-phosphate. Reaction R08575 (TALDO1), as in step 7 of reaction sequence 1.
Step 10: From the product of step 8: Sedoheptulose 1,7-bisphosphate <=> Sedoheptulose 7-phosphate. Reaction R01845.
Step 11: Sedoheptulose 7-phosphate + D-Glyceraldehyde 3-phosphate <=> D-Ribose 5-phosphate + D-Xylulose 5-phosphate. Reaction R01641 (TKT), as in step 6 of reaction sequence 1.
Step 12: D-Ribose 5-phosphate <=> D-Ribulose 5-phosphate. Reaction R01056 (RPIA), as in step 5 of reaction sequence 1.
Step 13: From the product of step 11: D-Xylulose 5-phosphate <=> D-Ribulose 5-phosphate. Reaction R01529 (RPE), as in step 4 of reaction sequence 1.
Step 14: D-Ribulose 5-phosphate <=> D-Ribulose 1,5-bisphosphate. Reaction R01523.

[Further reactions]
Acetyl-CoA <=> Malonyl-CoA. ATP + Acetyl-CoA + HCO3- <=> ADP + Orthophosphate + Malonyl-CoA (R00742, EC 6.4.1.2). Catalysed by acetyl-CoA carboxylase / biotin carboxylase 2: ACACB (103902755); acetyl-CoA carboxylase / biotin carboxylase 1: ACACA (103898046).
3-Hydroxypropionyl-CoA <=> Propenoyl-CoA. 3-Hydroxypropionyl-CoA <=> Propenoyl-CoA + H2O (R03045, EC 4.2.1.17). Catalysed by enoyl-CoA hydratase: ECHS1 (103895501); enoyl-CoA hydratase / 3-hydroxyacyl-CoA dehydrogenase / 3,2-trans-enoyl-CoA isomerase: EHHADH (103903731); enoyl-CoA hydratase / long-chain 3-hydroxyacyl-CoA dehydrogenase: HADHA (103895536).
Propanoyl-CoA <=> (S)-Methylmalonyl-CoA. ATP + Propanoyl-CoA + HCO3- <=> ADP + Orthophosphate + (S)-Methylmalonyl-CoA (R01859, EC 6.4.1.3). Catalysed by propionyl-CoA carboxylase alpha subunit: PCCA (103906527); propionyl-CoA carboxylase beta subunit: PCCB (103903695).
(S)-Methylmalonyl-CoA <=> (R)-Methylmalonyl-CoA. (R)-Methylmalonyl-CoA <=> (S)-Methylmalonyl-CoA (R02765, EC 5.1.99.1). Catalysed by methylmalonyl-CoA/ethylmalonyl-CoA epimerase: MCEE (103899870).
(R)-Methylmalonyl-CoA <=> Succinyl-CoA (R00833, EC 5.4.99.2). Catalysed by methylmalonyl-CoA mutase: MMUT (103906906).
Succinate <=> Fumarate. Quinone + Succinate <=> Hydroquinone + Fumarate (R02164, EC 1.3.5.1). Catalysed by succinate dehydrogenase (ubiquinone) flavoprotein subunit: SDHA (103899694); succinate dehydrogenase (ubiquinone) iron-sulfur subunit: SDHB (103907529); succinate dehydrogenase (ubiquinone) cytochrome b560 subunit: SDHC (103900556); succinate dehydrogenase (ubiquinone) membrane anchor subunit: SDHD (103895978).
Fumarate <=> (S)-Malate. (S)-Malate <=> Fumarate + H2O (R01082, EC 4.2.1.2). Catalysed by fumarate hydratase, class II: FH (103899705).
Crotonoyl-CoA <=> (S)-3-Hydroxybutanoyl-CoA. (S)-3-Hydroxybutanoyl-CoA <=> Crotonoyl-CoA + H2O (R03026, EC 4.2.1.17). Catalysed by enoyl-CoA hydratase: ECHS1; enoyl-CoA hydratase / 3-hydroxyacyl-CoA dehydrogenase / 3,2-trans-enoyl-CoA isomerase: EHHADH; enoyl-CoA hydratase / long-chain 3-hydroxyacyl-CoA dehydrogenase: HADHA.
(S)-3-Hydroxybutanoyl-CoA <=> Acetoacetyl-CoA. (S)-3-Hydroxybutanoyl-CoA + NAD+ <=> Acetoacetyl-CoA + NADH + H+ (R01975, EC 1.1.1.35). Catalysed by 3-hydroxyacyl-CoA dehydrogenase: HADH (103894287); enoyl-CoA hydratase / 3-hydroxyacyl-CoA dehydrogenase / 3,2-trans-enoyl-CoA isomerase: EHHADH.
Acetoacetyl-CoA <=> Acetyl-CoA. 2 Acetyl-CoA <=> CoA + Acetoacetyl-CoA (R00238, EC 2.3.1.9). Catalysed by acetyl-CoA C-acetyltransferase: ACAT1 (103897017), ACAT2 (103907710).
Oxaloacetate <=> (S)-Malate. (S)-Malate + NAD+ <=> Oxaloacetate + NADH + H+ (R00342, EC 1.1.1.37). Catalysed by malate dehydrogenase: MDH1 (103901685); malate dehydrogenase: MDH2 (103905655).
2-Oxoglutarate <=> Isocitrate. Isocitrate + NADP+ <=> 2-Oxoglutarate + CO2 + NADPH + H+ (R00267, EC 1.1.1.42). Catalysed by isocitrate dehydrogenase: IDH2 (103899827), IDH1 (103907353).
Isocitrate <=> cis-Aconitate. Isocitrate <=> cis-Aconitate + H2O (R01900, EC 4.2.1.3). Catalysed by aconitate hydratase: ACO1 (103903764), ACO2 (103907781).
cis-Aconitate <=> Citrate. Citrate <=> cis-Aconitate + H2O (R01325, EC 4.2.1.3). Catalysed by aconitate hydratase: ACO1, ACO2.
Citrate <=> Acetyl-CoA. ATP + Citrate + CoA <=> ADP + Orthophosphate + Acetyl-CoA + Oxaloacetate (R00352, EC 2.3.3.8). Catalysed by ATP citrate (pro-S)-lyase: ACLY (103901733).
(2S)-Ethylmalonyl-CoA <=> (2R)-Ethylmalonyl-CoA (R09979, EC 5.1.99.1). Catalysed by methylmalonyl-CoA/ethylmalonyl-CoA epimerase: MCEE.
Oxaloacetate + Acetyl-CoA <=> Citrate. Citrate + CoA <=> Acetyl-CoA + H2O + Oxaloacetate (R00351, EC 2.3.3.1). Catalysed by citrate synthase: CS (103899550).
Isocitrate <=> Oxalosuccinate. Isocitrate + NADP+ <=> Oxalosuccinate + NADPH + H+ (R01899, EC 1.1.1.42). Catalysed by isocitrate dehydrogenase: IDH2, IDH1.
Oxalosuccinate <=> 2-Oxoglutarate. Oxalosuccinate <=> 2-Oxoglutarate + CO2 (R00268, EC 1.1.1.42). Catalysed by isocitrate dehydrogenase: IDH2, IDH1.
2-Oxoglutarate <=> L-Glutamate. L-Glutamate + NADP+ + H2O <=> 2-Oxoglutarate + Ammonia + NADPH + H+ (R00248, EC 1.4.1.3). Catalysed by glutamate dehydrogenase (NAD(P)+): GLUD1 (103893512), 103904527.
L-2-Aminoadipate <=> 2-Oxoadipate. L-2-Aminoadipate + 2-Oxoglutarate <=> 2-Oxoadipate + L-Glutamate (R01939, EC 2.6.1.39). Catalysed by kynurenine/2-aminoadipate aminotransferase: AADAT (103893282).
Glycine <=> L-Serine. 5,10-Methylenetetrahydrofolate + Glycine + H2O <=> Tetrahydrofolate + L-Serine (R00945, EC 2.1.2.1). Catalysed by glycine hydroxymethyltransferase: SHMT2 (103901396), SHMT1 (103904914).
L-Serine <=> Hydroxypyruvate. L-Serine + Glyoxylate <=> Hydroxypyruvate + Glycine (R00588, EC 2.6.1.45). Catalysed by alanine-glyoxylate transaminase / serine-glyoxylate transaminase / serine-pyruvate transaminase: AGXT (103903079).
Hydroxypyruvate <=> D-Glycerate. D-Glycerate + NAD+ <=> Hydroxypyruvate + NADH + H+ (R01388, EC 1.1.1.81). Catalysed by glyoxylate/hydroxypyruvate reductase: GRHPR (103900152).
D-Glycerate <=> 2-Phospho-D-glycerate. D-Glycerate + ATP <=> 2-Phospho-D-glycerate + ADP (R08572, EC 2.7.1.165). Catalysed by glycerate 2-kinase: GLYCTK (103895170).
2-Phospho-D-glycerate <=> Phosphoenolpyruvate. 2-Phospho-D-glycerate <=> Phosphoenolpyruvate + H2O (R00658, EC 4.2.1.11). Catalysed by enolase 1/2/3: ENO2 (103905455), ENO1 (103907475).
5-Carboxy-2-pentenoyl-CoA <=> (3S)-3-Hydroxyadipyl-CoA. 5-Carboxy-2-pentenoyl-CoA + H2O <=> (3S)-3-Hydroxyadipyl-CoA (R06942, EC 4.2.1.17). Catalysed by enoyl-CoA hydratase: ECHS1; enoyl-CoA hydratase / 3-hydroxyacyl-CoA dehydrogenase / 3,2-trans-enoyl-CoA isomerase: EHHADH; enoyl-CoA hydratase / long-chain 3-hydroxyacyl-CoA dehydrogenase: HADHA.
(3S)-3-Hydroxyadipyl-CoA <=> 3-Oxoadipyl-CoA. (3S)-3-Hydroxyadipyl-CoA + NAD+ <=> 3-Oxoadipyl-CoA + NADH + H+ (R06941, EC 1.1.1.35). Catalysed by 3-hydroxyacyl-CoA dehydrogenase: HADH; enoyl-CoA hydratase / 3-hydroxyacyl-CoA dehydrogenase / 3,2-trans-enoyl-CoA isomerase: EHHADH.
Oxaloacetate <=> L-Aspartate. L-Aspartate + 2-Oxoglutarate <=> Oxaloacetate + L-Glutamate (R00355, EC 2.6.1.1). Catalysed by aspartate aminotransferase, cytoplasmic: GOT1 (103897858); aspartate aminotransferase, mitochondrial: GOT2 (103908408).
Pyruvate <=> L-Alanine. L-Alanine + 2-Oxoglutarate <=> Pyruvate + L-Glutamate (R00258, EC 2.6.1.2). Catalysed by alanine transaminase: GPT2 (103896799).
Acetate <=> Acetyl-CoA. ATP + Acetate + CoA <=> AMP + Diphosphate + Acetyl-CoA (R00235, EC 6.2.1.1). Catalysed by acetyl-CoA synthetase: ACSS1 (103893483), ACSS2 (103903390).
Formate + Tetrahydrofolate <=> 10-Formyltetrahydrofolate. Tetrahydrofolate + Formate + ATP <=> ADP + Orthophosphate + 10-Formyltetrahydrofolate (R00943, EC 6.3.4.3). Catalysed by methylenetetrahydrofolate dehydrogenase (NADP+) / methenyltetrahydrofolate cyclohydrolase / formyltetrahydrofolate synthetase: MTHFD1 (103894073).
10-Formyltetrahydrofolate <=> 5,10-Methenyltetrahydrofolate. 5,10-Methenyltetrahydrofolate + H2O <=> 10-Formyltetrahydrofolate + H+ (R01655, EC 3.5.4.9). Catalysed by methylenetetrahydrofolate dehydrogenase (NADP+) / methenyltetrahydrofolate cyclohydrolase / formyltetrahydrofolate synthetase: MTHFD1.
5,10-Methenyltetrahydrofolate <=> 5,10-Methylenetetrahydrofolate. 5,10-Methylenetetrahydrofolate + NADP+ <=> 5,10-Methenyltetrahydrofolate + NADPH (R01220, EC 1.5.1.5). Catalysed by methylenetetrahydrofolate dehydrogenase (NADP+) / methenyltetrahydrofolate cyclohydrolase / formyltetrahydrofolate synthetase: MTHFD1.
(2R)-3-Sulfolactate <=> 3-Sulfopyruvate. (2R)-3-Sulfolactate + NAD+ <=> 3-Sulfopyruvate + NADH + H+ (R07136, EC 1.1.1.37). Catalysed by malate dehydrogenase: MDH1; malate dehydrogenase: MDH2.
3-Oxopropanoate <=> Acetyl-CoA. 3-Oxopropanoate + CoA + NAD+ <=> Acetyl-CoA + CO2 + NADH + H+ (R00705, EC 1.2.1.18, 1.2.1.27). Catalysed by malonate-semialdehyde dehydrogenase (acetylating) / methylmalonate-semialdehyde dehydrogenase: ALDH6A1 (103900253).
3-Oxopropanoate <=> Acetyl-CoA. 3-Oxopropanoate + CoA + NADP+ <=> Acetyl-CoA + CO2 + NADPH + H+ (R00706, EC 1.2.1.18). Catalysed by malonate-semialdehyde dehydrogenase (acetylating) / methylmalonate-semialdehyde dehydrogenase: ALDH6A1.
D-Fructose 6-phosphate <=> D-Fructose 1,6-bisphosphate. ATP + D-Fructose 6-phosphate <=> ADP + D-Fructose 1,6-bisphosphate (R00756, EC 2.7.1.11). Catalysed by 6-phosphofructokinase 1: 103895995, PFKP (103898378), PFKL (103903714).
(S)-Malate <=> Pyruvate + CO2. (S)-Malate + NADP+ <=> Pyruvate + CO2 + NADPH + H+ (R00216, EC 1.1.1.40). Catalysed by malate dehydrogenase (oxaloacetate-decarboxylating)(NADP+): ME3 (103900604), ME1 (103901772).
Sulfate <=> Adenylyl sulfate. ATP + Sulfate <=> Diphosphate + Adenylyl sulfate (R00529, EC 2.7.7.4). Catalysed by 3'-phosphoadenosine 5'-phosphosulfate synthase: PAPSS1 (103894231), PAPSS2 (103895506).
Adenylyl sulfate <=> 3'-Phosphoadenylyl sulfate. ATP + Adenylyl sulfate <=> ADP + 3'-Phosphoadenylyl sulfate (R00509, EC 2.7.1.25). Catalysed by 3'-phosphoadenosine 5'-phosphosulfate synthase: PAPSS1, PAPSS2.
Acetaldehyde <=> Acetate. Acetaldehyde + NAD+ + H2O <=> Acetate + NADH + H+ (R00710, EC 1.2.1.3). Catalysed by aldehyde dehydrogenase (NAD+): 103898009, 103898011, ALDH2 (103902772); aldehyde dehydrogenase family 9 member A1: ALDH9A1 (103893982); aldehyde dehydrogenase family 7 member A1: ALDH7A1 (103903064).
Acetaldehyde <=> Acetate. Acetaldehyde + NADP+ + H2O <=> Acetate + NADPH + H+ (R00711, EC 1.2.1.5). Catalysed by aldehyde dehydrogenase (NAD(P)+): 103907362, 103907373.
Ethylene oxide <=> Ethylene glycol. Ethylene oxide + H2O <=> Ethylene glycol (R05842, EC 3.3.2.10). Catalysed by soluble epoxide hydrolase / lipid-phosphate phosphatase: EPHX2 (103895525).
Glycolate <=> Glyoxylate. Glycolate + NADP+ <=> Glyoxylate + NADPH + H+ (R00465, EC 1.1.1.79). Catalysed by glyoxylate/hydroxypyruvate reductase: GRHPR.
Glycolate <=> Glyoxylate. Glycolate + Oxygen <=> Glyoxylate + Hydrogen peroxide (R00475, EC 1.1.3.15). Catalysed by (S)-2-hydroxy-acid oxidase: HAO1 (103901612), HAO2 (103905430).
Succinate <=> Succinyl-CoA. ITP + Succinate + CoA <=> IDP + Orthophosphate + Succinyl-CoA (R00727, EC 6.2.1.4). Catalysed by succinyl-CoA synthetase alpha subunit: SUCLG1 (103907271); succinyl-CoA synthetase beta subunit: SUCLG2 (103903321), SUCLA2 (103903660).
Fumarate + Acetoacetate <=> 4-Fumarylacetoacetate. Acetoacetate + Fumarate <=> 4-Fumarylacetoacetate + H2O (R01364, EC 3.7.1.2). Catalysed by fumarylacetoacetase: FAH (103896660).
Pyruvate <=> Phosphoenolpyruvate. ATP + Pyruvate <=> ADP + Phosphoenolpyruvate (R00200, EC 2.7.1.40). Catalysed by pyruvate kinase: PKM (103898590).
Pyruvate <=> Acetyl-CoA. Pyruvate + CoA + NAD+ <=> Acetyl-CoA + CO2 + NADH + H+ (R00209, EC 1.2.1.104). Catalysed by pyruvate dehydrogenase E1 component subunit alpha: PDHA1 (103896984); pyruvate dehydrogenase E1 component subunit beta: PDHB (103903327); dihydrolipoyl dehydrogenase: DLD (103907001); pyruvate dehydrogenase E2 component (dihydrolipoyllysine-residue acetyltransferase): DLAT (103896000).
Succinate semialdehyde <=> Succinate. Succinate semialdehyde + NAD+ + H2O <=> Succinate + NADH + H+ (R00713, EC 1.2.1.24). Catalysed by succinate-semialdehyde dehydrogenase: ALDH5A1 (103903825).
Oxaloacetate <=> Phosphoenolpyruvate. GTP + Oxaloacetate <=> GDP + Phosphoenolpyruvate + CO2 (R00431, EC 4.1.1.32). Catalysed by phosphoenolpyruvate carboxykinase (GTP): PCK1 (103894627).
Oxaloacetate <=> Phosphoenolpyruvate. ITP + Oxaloacetate <=> IDP + Phosphoenolpyruvate + CO2 (R00726, EC 4.1.1.32). Catalysed by phosphoenolpyruvate carboxykinase (GTP): PCK1.
L-Glutamate <=> 2-Oxoglutarate. L-Glutamate + NAD+ + H2O <=> 2-Oxoglutarate + Ammonia + NADH + H+ (R00243, EC 1.4.1.3). Catalysed by glutamate dehydrogenase (NAD(P)+): GLUD1, 103904527.
2-Oxoglutarate <=> Succinyl-CoA. 2-Oxoglutarate + CoA + NAD+ <=> Succinyl-CoA + CO2 + NADH + H+ (R08549, EC 1.2.1.105). Catalysed by 2-oxoglutarate dehydrogenase E1 component: OGDH (103893228), OGDHL (103901933); dihydrolipoyl dehydrogenase: DLD; 2-oxoglutarate dehydrogenase E2 component (dihydrolipoamide succinyltransferase): DLST (103900116).
L-Glutamate <=> 4-Aminobutanoate. L-Glutamate <=> 4-Aminobutanoate + CO2 (R00261, EC 4.1.1.15). Catalysed by glutamate decarboxylase: GAD2 (103895603), GAD1 (103898397).
4-Aminobutanoate <=> Succinate semialdehyde. 4-Aminobutanoate + 2-Oxoglutarate <=> Succinate semialdehyde + L-Glutamate (R01648, EC 2.6.1.19). Catalysed by 4-aminobutyrate aminotransferase / (S)-3-amino-2-methylpropionate transaminase: ABAT (103897868).
L-Glutamate <=> L-Glutamyl-tRNA(Glu). tRNA(Glu) + L-Glutamate + ATP <=> L-Glutamyl-tRNA(Glu) + Diphosphate + AMP (R05578, EC 6.1.1.17). Catalysed by glutamyl-tRNA synthetase: EARS2 (103905062); bifunctional glutamyl/prolyl-tRNA synthetase: EPRS1 (103896928).
5-Aminolevulinate <=> Porphobilinogen. 2 5-Aminolevulinate <=> Porphobilinogen + 2 H2O (R00036, EC 4.2.1.24). Catalysed by porphobilinogen synthase: ALAD (103902569).
Porphobilinogen <=> Hydroxymethylbilane. 4 Porphobilinogen + H2O <=> Hydroxymethylbilane + 4 Ammonia (R00084, EC 2.5.1.61). Catalysed by hydroxymethylbilane synthase: HMBS (103893997).
Hydroxymethylbilane <=> Uroporphyrinogen III. Hydroxymethylbilane <=> Uroporphyrinogen III + H2O (R03165, EC 4.2.1.75). Catalysed by uroporphyrinogen-III synthase: UROS (103897788).
Isocitrate <=> 2-Oxoglutarate. Isocitrate + NAD+ <=> 2-Oxoglutarate + CO2 + NADH + H+ (R00709, EC 1.1.1.41). Catalysed by isocitrate dehydrogenase (NAD+): IDH3A (103894594), IDH3B (103905802).
3-Phospho-D-glycerate <=> 3-Phosphonooxypyruvate. 3-Phospho-D-glycerate + NAD+ <=> 3-Phosphonooxypyruvate + NADH + H+ (R01513, EC 1.1.1.95). Catalysed by D-3-phosphoglycerate dehydrogenase / 2-oxoglutarate reductase: PHGDH (103894023).
D-Ribose 5-phosphate <=> 5-Phospho-alpha-D-ribose 1-diphosphate. ATP + D-Ribose 5-phosphate <=> AMP + 5-Phospho-alpha-D-ribose 1-diphosphate (R01049, EC 2.7.6.1). Catalysed by ribose-phosphate pyrophosphokinase: PRPS2 (103898289), 103904777.
L-Pipecolate <=> (S)-2,3,4,5-Tetrahydropyridine-2-carboxylate. L-Pipecolate + Oxygen <=> (S)-2,3,4,5-Tetrahydropyridine-2-carboxylate + Hydrogen peroxide (R02204, EC 1.5.3.7). Catalysed by sarcosine oxidase / L-pipecolate oxidase: PIPOX (103898105).
L-2-Aminoadipate 6-semialdehyde <=> L-2-Aminoadipate. L-2-Aminoadipate 6-semialdehyde + NAD+ + H2O <=> L-2-Aminoadipate + NADH + H+ (R03102, EC 1.2.1.31). Catalysed by aldehyde dehydrogenase family 7 member A1: ALDH7A1.
L-2-Aminoadipate 6-semialdehyde <=> L-2-Aminoadipate. L-2-Aminoadipate 6-semialdehyde + NADP+ + H2O <=> L-2-Aminoadipate + NADPH + H+ (R03103, EC 1.2.1.31). Catalysed by aldehyde dehydrogenase family 7 member A1: ALDH7A1.
L-Serine <=> 5,10-Methylenetetrahydromethanopterin. L-Serine + 5,6,7,8-Tetrahydromethanopterin <=> 5,10-Methylenetetrahydromethanopterin + Glycine + H2O (R09099, EC 2.1.2.1). Catalysed by glycine hydroxymethyltransferase: SHMT2, SHMT1.
2-Phospho-D-glycerate <=> 3-Phospho-D-glycerate (R01518, EC 5.4.2.11). Catalysed by 2,3-bisphosphoglycerate-dependent phosphoglycerate mutase: PGAM1 (103897874); bisphosphoglycerate/phosphoglycerate mutase: BPGM (103898662).
alpha-D-Glucose 6-phosphate <=> beta-D-Fructose 6-phosphate (R02740, EC 5.3.1.9). Catalysed by glucose-6-phosphate isomerase: GPI.
Homogentisate <=> 4-Maleylacetoacetate. Homogentisate + Oxygen <=> 4-Maleylacetoacetate (R02519, EC 1.13.11.5). Catalysed by homogentisate 1,2-dioxygenase: HGD (103895112).
4-Maleylacetoacetate <=> 4-Fumarylacetoacetate (R03181, EC 5.2.1.2). Catalysed by maleylacetoacetate isomerase: GSTZ1 (103900134).
3-Fumarylpyruvate <=> Fumarate + Pyruvate. 3-Fumarylpyruvate + H2O <=> Fumarate + Pyruvate (R01085, EC 3.7.1.5). Catalysed by acylpyruvate hydrolase: FAHD1 (103904930).
Gentisate aldehyde <=> 2,5-Dihydroxybenzoate. 2,5-Dihydroxybenzoate + Hydrogen peroxide <=> Gentisate aldehyde + Oxygen + H2O (R02657, EC 1.2.3.1). Catalysed by aldehyde oxidase: 103903466.
S-(Hydroxymethyl)glutathione <=> S-Formylglutathione. S-(Hydroxymethyl)glutathione + NAD+ <=> S-Formylglutathione + NADH + H+ (R06983, EC 1.1.1.284). Catalysed by S-(hydroxymethyl)glutathione dehydrogenase / alcohol dehydrogenase: 103894207.
S-Formylglutathione <=> Formate. S-Formylglutathione + H2O <=> Formate + Glutathione (R00527, EC 3.1.2.12). Catalysed by S-formylglutathione hydrolase: ESD (103903657).
5-Methyltetrahydrofolate <=> 5,10-Methylenetetrahydrofolate. 5-Methyltetrahydrofolate + NADP+ <=> 5,10-Methylenetetrahydrofolate + NADPH + H+ (R01224, EC 1.5.1.53). Catalysed by methylenetetrahydrofolate reductase (NADPH): MTHFR (103907443).
D-Gluconic acid <=> 6-Phospho-D-gluconate. ATP + D-Gluconic acid <=> ADP + 6-Phospho-D-gluconate (R01737, EC 2.7.1.12). Catalysed by gluconokinase: IDNK (103903940).
Xanthine <=> Urate. Xanthine + NAD+ + H2O <=> Urate + NADH + H+ (R02103, EC 1.17.1.4). Catalysed by xanthine dehydrogenase/oxidase: XDH (103904176).
Urate <=> 5-Hydroxyisourate. Urate + Oxygen + H2O <=> 5-Hydroxyisourate + Hydrogen peroxide (R02106, EC 1.7.3.3). Catalysed by urate oxidase: 103894871.
5-Hydroxyisourate <=> 5-Hydroxy-2-oxo-4-ureido-2,5-dihydro-1H-imidazole-5-carboxylate. 5-Hydroxyisourate + H2O <=> 5-Hydroxy-2-oxo-4-ureido-2,5-dihydro-1H-imidazole-5-carboxylate (R06601, EC 3.5.2.17). Catalysed by 5-hydroxyisourate hydrolase: 103907314.
Ammonia <=> L-Glutamine. ATP + L-Glutamate + Ammonia <=> ADP + Orthophosphate + L-Glutamine (R00253, EC 6.3.1.2). Catalysed by glutamine synthetase: GLUL (103896109), 103901382.
1,3,7-Trimethyluric acid <=> 3,6,8-Trimethylallantoin. 1,3,7-Trimethyluric acid + Oxygen + 2 H2O <=> 3,6,8-Trimethylallantoin + CO2 + Hydrogen peroxide (R07981, EC 1.7.3.3). Catalysed by urate oxidase: 103894871.
3'-Phosphoadenylyl sulfate <=> Adenylyl sulfate. 3'-Phosphoadenylyl sulfate + H2O <=> Adenylyl sulfate + Orthophosphate (R00508, EC 3.1.3.7). Catalysed by 3'(2'), 5'-bisphosphate nucleotidase: BPNT1 (103896920); Golgi-resident PAP phosphatase: BPNT2 (103907225).
Hydrogen sulfide <=> S-Sulfanylglutathione. Hydrogen sulfide + Glutathione + Quinone <=> S-Sulfanylglutathione + Hydroquinone (R11929, EC 1.8.5.8). Catalysed by eukaryotic sulfide quinone oxidoreductase: SQOR (103896630).
Methanethiol <=> Hydrogen sulfide. Methanethiol + Oxygen + H2O <=> Hydrogen sulfide + Formaldehyde + Hydrogen peroxide (R01851, EC 1.8.3.4). Catalysed by methanethiol oxidase: 103893187, 103900511, 103900512, 103900513, 103900514.
Thiosulfate <=> Sulfite. Thiosulfate + Cyanide ion <=> Sulfite + Thiocyanate (R01931, EC 2.8.1.1). Catalysed by thiosulfate/3-mercaptopyruvate sulfurtransferase: MPST (103907721), 103907846.
Carbamoyl phosphate <=> Ammonia + CO2. 2 ATP + Ammonia + CO2 + H2O <=> 2 ADP + Orthophosphate + Carbamoyl phosphate (R00149, EC 6.3.4.16). Catalysed by carbamoyl-phosphate synthase (ammonia): CPS1 (103900404).
D-Glucose 1-phosphate <=> UDP-glucose. UTP + D-Glucose 1-phosphate <=> Diphosphate + UDP-glucose (R00289, EC 2.7.7.9). Catalysed by UTP--glucose-1-phosphate uridylyltransferase: UGP2 (103901680).
UDP-glucose <=> UDP-glucuronate. UDP-glucose + H2O + 2 NAD+ <=> UDP-glucuronate + 2 NADH + 2 H+ (R00286, EC 1.1.1.22). Catalysed by UDPglucose 6-dehydrogenase: UGDH (103899639).
O-Phospho-L-serine <=> L-Serine. O-Phospho-L-serine + H2O <=> L-Serine + Orthophosphate (R00582, EC 3.1.3.3). Catalysed by phosphoserine phosphatase: PSPH (103905612).
Ethanol <=> Acetaldehyde. Ethanol + NADP+ <=> Acetaldehyde + NADPH + H+ (R00746, EC 1.1.1.2). Catalysed by alcohol dehydrogenase (NADP+): AKR1A1 (103905588).
Ethanol <=> Acetaldehyde. Ethanol + NAD+ <=> Acetaldehyde + NADH + H+ (R00754, EC 1.1.1.1). Catalysed by S-(hydroxymethyl)glutathione dehydrogenase / alcohol dehydrogenase: 103894207.
D-Fructose 1-phosphate <=> Glycerone phosphate. D-Fructose 1-phosphate <=> Glycerone phosphate + D-Glyceraldehyde (R02568, EC 4.1.2.13). Catalysed by fructose-bisphosphate aldolase, class I: ALDOC, 103899950, ALDOB.
alpha-D-Glucose <=> beta-D-Glucose (R01602, EC 5.1.3.3). Catalysed by aldose 1-epimerase: GALM (103895259).
D-Glucono-1,5-lactone <=> D-Gluconic acid. D-Glucono-1,5-lactone + H2O <=> D-Gluconic acid (R01519, EC 3.1.1.17). Catalysed by gluconolactonase: 103900630, 103900631.
beta-D-Glucose <=> beta-D-Glucose 6-phosphate. ATP + beta-D-Glucose <=> ADP + beta-D-Glucose 6-phosphate (R01600, EC 2.7.1.1, 2.7.1.2). Catalysed by hexokinase: 103894409, HK3 (103904523), HKDC1 (103908207), 103908208; glucokinase: GCK (103904193).
beta-D-Glucose <=> beta-D-Glucose 6-phosphate. beta-D-Glucose + ADP <=> beta-D-Glucose 6-phosphate + AMP (R09086, EC 2.7.1.147). Catalysed by ADP-dependent glucokinase: ADPGK (103898623).
alpha-D-Glucose <=> alpha-D-Glucose 6-phosphate. ATP + alpha-D-Glucose <=> ADP + alpha-D-Glucose 6-phosphate (R01786, EC 2.7.1.1, 2.7.1.2). Catalysed by hexokinase: 103894409, HK3, HKDC1, 103908208; glucokinase: GCK.
alpha-D-Glucose <=> alpha-D-Glucose 6-phosphate. alpha-D-Glucose + ADP <=> alpha-D-Glucose 6-phosphate + AMP (R09085, EC 2.7.1.147). Catalysed by ADP-dependent glucokinase: ADPGK.
D-Glucose 1-phosphate <=> alpha-D-Glucose 6-phosphate (R00959, EC 5.4.2.2). Catalysed by phosphoglucomutase: PGM1 (103905679); phosphoglucomutase / phosphopentomutase: PGM2 (103899646).
Butanoyl-CoA <=> Crotonoyl-CoA. Butanoyl-CoA + FAD <=> FADH2 + Crotonoyl-CoA (R01175, EC 1.3.8.1). Catalysed by butyryl-CoA dehydrogenase: ACADS (103899520).
Benzoyl phosphate <=> Benzoate. Benzoyl phosphate + H2O <=> Benzoate + Orthophosphate (R01421, EC 3.6.1.7). Catalysed by acylphosphatase: ACYP1 (103900118), ACYP2 (103906550).
Pyridoxal <=> 4-Pyridoxate. Pyridoxal + Oxygen + H2O <=> 4-Pyridoxate + Hydrogen peroxide (R01709, EC 1.2.3.1). Catalysed by aldehyde oxidase: 103903466.
L-Threonine <=> Glycine. L-Threonine <=> Glycine + Acetaldehyde (R00751, EC 4.1.2.48). Catalysed by threonine aldolase: 103899049.
(S)-Lactate <=> Pyruvate. (S)-Lactate + NAD+ <=> Pyruvate + NADH + H+ (R00703, EC 1.1.1.27). Catalysed by L-lactate dehydrogenase: LDHB (103898691), LDHA (103906730).
epsilon-Caprolactone <=> 6-Hydroxyhexanoic acid. epsilon-Caprolactone + H2O <=> 6-Hydroxyhexanoic acid (R03751, EC 3.1.1.17). Catalysed by gluconolactonase: 103900630, 103900631.
6-Hydroxyhexanoic acid <=> Adipate semialdehyde. 6-Hydroxyhexanoic acid + NADP+ <=> Adipate semialdehyde + NADPH + H+ (R05231, EC 1.1.1.2). Catalysed by alcohol dehydrogenase (NADP+): AKR1A1.
3-Hydroxy-3-(4-methylpent-3-en-1-yl)glutaryl-CoA <=> 7-Methyl-3-oxo-6-octenoyl-CoA. 3-Hydroxy-3-(4-methylpent-3-en-1-yl)glutaryl-CoA <=> 7-Methyl-3-oxo-6-octenoyl-CoA + Acetate (R08090, EC 4.1.3.4). Catalysed by hydroxymethylglutaryl-CoA lyase: HMGCL (103896385), HMGCLL1 (103899292).
3-Hydroxy-5-methylhex-4-enoyl-CoA <=> 5-Methyl-3-oxo-4-hexenoyl-CoA. 3-Hydroxy-5-methylhex-4-enoyl-CoA + NAD+ <=> 5-Methyl-3-oxo-4-hexenoyl-CoA + NADH + H+ (R08094, EC 1.1.1.35). Catalysed by 3-hydroxyacyl-CoA dehydrogenase: HADH.
O-Phospho-L-serine <=> 3-Phosphonooxypyruvate. O-Phospho-L-serine + 2-Oxoglutarate <=> 3-Phosphonooxypyruvate + L-Glutamate (R04173, EC 2.6.1.52). Catalysed by phosphoserine aminotransferase: PSAT1 (103903944).
Chloroacetaldehyde <=> Chloroacetic acid. Chloroacetaldehyde + NAD+ + H2O <=> Chloroacetic acid + NADH + H+ (R05286, EC 1.2.1.3). Catalysed by aldehyde dehydrogenase (NAD+): 103898009, 103898011, ALDH2.
trans-3-Chloro-2-propene-1-ol <=> trans-3-Chloroallyl aldehyde. trans-3-Chloro-2-propene-1-ol + NAD+ <=> trans-3-Chloroallyl aldehyde + NADH + H+ (R05233, EC 1.1.1.1). Catalysed by S-(hydroxymethyl)glutathione dehydrogenase / alcohol dehydrogenase: 103894207.
trans-3-Chloroallyl aldehyde <=> trans-3-Chloroacrylic acid. trans-3-Chloroallyl aldehyde + H2O <=> trans-3-Chloroacrylic acid + 2 H+ (R05237, EC 1.2.1.3). Catalysed by aldehyde dehydrogenase (NAD+): 103898009, 103898011, ALDH2.
cis-3-Chloro-2-propene-1-ol <=> cis-3-Chloroallyl aldehyde. cis-3-Chloro-2-propene-1-ol + NAD+ <=> cis-3-Chloroallyl aldehyde + NADH + H+ (R05234, EC 1.1.1.1). Catalysed by S-(hydroxymethyl)glutathione dehydrogenase / alcohol dehydrogenase: 103894207.
cis-3-Chloroallyl aldehyde <=> cis-3-Chloroacrylic acid. cis-3-Chloroallyl aldehyde + H2O <=> cis-3-Chloroacrylic acid + 2 H+ (R05238, EC 1.2.1.3). Catalysed by aldehyde dehydrogenase (NAD+): 103898009, 103898011, ALDH2.
Phenylacetaldehyde <=> Phenylacetic acid. Phenylacetaldehyde + NAD+ + H2O <=> Phenylacetic acid + NADH + H+ (R02536, EC 1.2.1.5). Catalysed by aldehyde dehydrogenase (NAD(P)+): 103907362, 103907373.
Phenylacetaldehyde <=> Phenylacetic acid. Phenylacetaldehyde + NADP+ + H2O <=> Phenylacetic acid + NADPH + H+ (R02537, EC 1.2.1.5). Catalysed by aldehyde dehydrogenase (NAD(P)+): 103907362, 103907373.
1-Hydroxymethylnaphthalene <=> 1-Naphthaldehyde. 1-Hydroxymethylnaphthalene + NAD+ <=> 1-Naphthaldehyde + NADH + H+ (R06917, EC 1.1.1.1). Catalysed by S-(hydroxymethyl)glutathione dehydrogenase / alcohol dehydrogenase: 103894207.
(2-Naphthyl)methanol <=> 2-Naphthaldehyde. (2-Naphthyl)methanol + NAD+ <=> 2-Naphthaldehyde + NADH + H+ (R06927, EC 1.1.1.1). Catalysed by S-(hydroxymethyl)glutathione dehydrogenase / alcohol dehydrogenase: 103894207.
Citronellyl-CoA <=> Geranoyl-CoA. Citronellyl-CoA + Acceptor <=> Geranoyl-CoA + Reduced acceptor (R08089, EC 1.3.99.-). Catalysed by citronellyl-CoA dehydrogenase: 103904957.

[Other genes on the map]
AMACR (103903885): alpha-methylacyl-CoA racemase [K01796; EC 5.1.99.4]
PDHX (103894312): dihydrolipoamide dehydrogenase-binding protein of pyruvate dehydrogenase complex [K13997]

This pathway is Microbial metabolism in diverse environments - Aptenodytes forsteri (emperor penguin).
KEGG pathway afor01120
Class: Pathway map

[Modules complete in this genome]
Pentose phosphate pathway (Pentose phosphate cycle) (M00004)
Pentose phosphate pathway, oxidative phase, glucose-6P => ribulose-5P (M00006)
Pentose phosphate pathway, non-oxidative phase, fructose-6P => ribose-5P (M00007)
